Pantothenate and CoA biosynthesis in Corynebacterium diphtheriae (strain BH8)
Subsystem of Path2Models BMID000000141587, a genome-scale metabolic model of Corynebacterium diphtheriae (strain BH8). It holds 20 reactions and 29 genes.
The model assigns no subsystems; reactions are grouped by the KEGG pathway of their KEGG reaction, so a group may be only a fragment of its pathway. Arrows are two-way because the pipeline did not curate directions.

- H(+) + 2 pyruvate ⇌ CO(2) + 2-acetyllactate in the intracellular. pyruvate:pyruvate acetaldehydetransferase (decarboxylating) (EC 2.2.1.6, 4.1.3.18), encoded by CDBH8_1078 or CDBH8_1079 or MetaCyc_GHAI_1102_MONOMER or MetaCyc_GHAI_1103_MONOMER.
- H(+) + 2-acetyllactate + NADPH ⇌ NADP(+) + 2,3-dihydroxy-3-methylbutanoate in the intracellular. 2,3-Dihydroxy-3-methylbutanoate:NADP+ oxidoreductase (isomerizing) (EC 1.1.1.86), encoded by CDBH8_1080 or MetaCyc_GHAI_1104_MONOMER.
- 2,3-dihydroxy-3-methylbutanoate ⇌ H2O + 3-methyl-2-oxobutanoate in the intracellular. 2,3-Dihydroxy-3-methylbutanoate hydro-lyase (EC 4.2.1.9), encoded by CDBH8_1075 or MetaCyc_GHAI_1099_MONOMER.
- 3-methyl-2-oxobutanoate + L-glutamate ⇌ L-valine zwitterion + 2-oxoglutarate in the intracellular. L-Valine:2-oxoglutarate aminotransferase (EC 2.6.1.42, 2.6.1.6), encoded by CDBH8_1622 or CDBH8_2117 or MetaCyc_GHAI_1659_MONOMER.
- (6R)-5,10-methylenetetrahydrofolate + H2O + 3-methyl-2-oxobutanoate ⇌ (6S)-5,6,7,8-tetrahydrofolate + 2-dehydropantoate in the intracellular. 5,10-Methylenetetrahydrofolate:3-methyl-2-oxobutanoate hydroxymethyltransferase (EC 2.1.2.11), encoded by CDBH8_2353 or MetaCyc_GHAI_2414_MONOMER.
- H(+) + NADPH + 2-dehydropantoate ⇌ NADP(+) + (R)-pantoate in the intracellular. (R)-Pantoate:NADP+ 2-oxidoreductase (EC 1.1.1.169), encoded by CDBH8_0900 or MetaCyc_GHAI_924_MONOMER.
- H(+) + diphosphate(3-) + AMP + (R)-pantothenate ⇌ beta-alanine zwitterion + ATP + (R)-pantoate in the intracellular. (R)-Pantoate:beta-alanine ligase (AMP-forming) (EC 6.3.2.1), encoded by CDBH8_1959 or CDBH8_2352 or MetaCyc_GHAI_2014_MONOMER or MetaCyc_GHAI_2413_MONOMER.
- H2O + (R)-pantothenate ⇌ beta-alanine zwitterion + (R)-pantoate in the intracellular. Pantothenate amidohydrolase (EC 3.5.1.22), encoded by CDBH8_1959 or CDBH8_2352.
- H(+) + diphosphate(3-) + AMP + (R)-4'-phosphopantothenate ⇌ beta-alanine zwitterion + (R)-4-phosphonatopantoate + ATP in the intracellular. (R)-4-phosphopantoate:beta-alanine ligase (AMP-forming) (EC 6.3.2.36), encoded by MetaCyc_GHAI_1336_MONOMER.
- H(+) + N-[(R)-4-phosphonatopantothenoyl]-L-cysteinate ⇌ CO(2) + D-pantetheine 4'-phosphate in the intracellular. N-[(R)-4'-Phosphopantothenoyl]-L-cysteine carboxy-lyase (EC 4.1.1.36), encoded by CDBH8_1303 or MetaCyc_GHAI_1336_MONOMER.
- H(+) + D-pantetheine 4'-phosphate + ADP ⇌ pantetheine + ATP in the intracellular. ATP:pantothenate 4'-phosphotransferase (EC 2.7.1.33, 2.7.1.34), encoded by CDBH8_0882.
- H(+) + ATP + D-pantetheine 4'-phosphate ⇌ diphosphate(3-) + 3'-dephospho-CoA(2-) in the intracellular. ATP:pantetheine-4'-phosphate adenylyltransferase (EC 2.7.7.3), encoded by CDBH8_1122 or MetaCyc_GHAI_1149_MONOMER.
- H(+) + CoA + ADP ⇌ ATP + 3'-dephospho-CoA(2-) in the intracellular. ATP:dephospho-CoA 3'-phosphotransferase (EC 2.7.1.24), encoded by CDBH8_1134 or MetaCyc_GHAI_1162_MONOMER.
- H2O + 3'-dephospho-CoA(2-) ⇌ 2 H(+) + AMP + D-pantetheine 4'-phosphate in the intracellular. Dephospho-CoA nucleotidohydrolase (EC 3.6.1.9), encoded by CDBH8_1122.
- H2O + holo-[acyl-carrier protein] ⇌ apo-[acyl-carrier protein] + D-pantetheine 4'-phosphate in the intracellular. [Acyl-carrier-protein] 4'-pantetheine-phosphohydrolase (EC 3.1.4.14), no gene assigned.
- CoA + apo-[acyl-carrier protein] ⇌ adenosine 3',5'-bisphosphate + holo-[acyl-carrier protein] in the intracellular. CoA:apo-[acyl-carrier-protein] pantetheinephosphotransferase (EC 2.7.8.-, 2.7.8.7), encoded by CDBH8_1813 or MetaCyc_GHAI_1858_MONOMER.
- H(+) + diphosphate(3-) + AMP + N-[(R)-4-phosphonatopantothenoyl]-L-cysteinate ⇌ ATP + (R)-4'-phosphopantothenate + L-cysteine zwitterion in the intracellular. (R)-4'-Phosphopantothenate:L-cysteine ligase (EC 6.3.2.5), encoded by CDBH8_1303.
- (R)-4'-phosphopantothenate + L-cysteine zwitterion + CTP(3-) ⇌ H(+) + diphosphate(3-) + CMP + N-[(R)-4-phosphonatopantothenoyl]-L-cysteinate in the intracellular. (R)-4'-Phosphopantothenate:L-cysteine ligase (EC 6.3.2.5), encoded by CDBH8_1303 or MetaCyc_GHAI_1336_MONOMER.
- H(+) + N-[(R)-4-phosphonatopantothenoyl]-L-cysteinate + ADP ⇌ ATP + N-[(R)-pantothenoyl]-L-cysteinate in the intracellular. ATP:pantothenate 4'-phosphotransferase (EC 2.7.1.33), encoded by CDBH8_0882.
- H(+) + (R)-4'-phosphopantothenate + ADP ⇌ ATP + (R)-pantothenate in the intracellular. ATP:pantothenate 4'-phosphotransferase (EC 2.7.1.33), encoded by CDBH8_0882 or MetaCyc_GHAI_906_MONOMER.